KBase model GCF_001922025.1: Transport
Organism: Lentilactobacillus parabuchneri
57 reactions and 62 genes.
The model file names no subsystems; reactions are grouped by the subsystem or pathway that their identifiers have in BiGG, VMH, KEGG or MetaCyc, so a group may be only a fragment of its pathway.

1. L-methionine R-oxide transport via ABC system
   H2O [cytosol] + ATP [cytosol] + L-methionine R-oxide [extracellular space] -> ADP [cytosol] + Phosphate [cytosol] + H+ [cytosol] + L-methionine R-oxide [cytosol]
   Genes: FAM21731_RS00075 and FAM21731_RS07175 and FAM21731_RS00080 and FAM21731_RS07170

2. Lead (Pb+2) ABC transporter
   H2O [cytosol] + ATP [cytosol] + Pb [cytosol] -> ADP [cytosol] + Phosphate [cytosol] + H+ [cytosol] + Pb [extracellular space]
   Genes: FAM21731_RS07820 and FAM21731_RS03175 and FAM21731_RS12705 and FAM21731_RS03865 and FAM21731_RS12960

3. glycine transport in/out via proton symport, EC 2.A.3.1.-
   Glycine [extracellular space] + H+ [extracellular space] <-> Glycine [cytosol] + H+ [cytosol]
   Genes: FAM21731_RS02825 and FAM21731_RS04910 and FAM21731_RS10110 and FAM21731_RS12085

4. oligopeptide-transporting ATPase, EC 3.6.3.23, 3.A.1.5.-
   H2O [cytosol] + ATP [cytosol] + L-alanylglycine [extracellular space] -> ADP [cytosol] + Phosphate [cytosol] + H+ [cytosol] + L-alanylglycine [cytosol]
   Genes: (FAM21731_RS05635 and FAM21731_RS07710) or (FAM21731_RS05645 and FAM21731_RS07700) or (FAM21731_RS07705 and FAM21731_RS05630) or (FAM21731_RS07690 and FAM21731_RS11060 and FAM21731_RS10255 and FAM21731_RS04235 and FAM21731_RS04070 and FAM21731_RS12430 and FAM21731_RS01915 and FAM21731_RS01805 and FAM21731_RS03630 and FAM21731_RS04540 and FAM21731_RS04105 and FAM21731_RS07675 and FAM21731_RS07510 and FAM21731_RS07110 and FAM21731_RS03745 and FAM21731_RS05650 and FAM21731_RS04375 and FAM21731_RS03430)

5. Dipeptide transport via ABC system (ala-thr), EC 3.A.1.5.-
   H2O [cytosol] + ATP [cytosol] + ala-L-Thr-L [extracellular space] -> ADP [cytosol] + Phosphate [cytosol] + H+ [cytosol] + ala-L-Thr-L [cytosol]
   Genes: (FAM21731_RS05635 and FAM21731_RS07710) or (FAM21731_RS05645 and FAM21731_RS07700) or (FAM21731_RS07705 and FAM21731_RS05630) or (FAM21731_RS07690 and FAM21731_RS11060 and FAM21731_RS04235 and FAM21731_RS04070 and FAM21731_RS04375 and FAM21731_RS12430 and FAM21731_RS01915 and FAM21731_RS01805 and FAM21731_RS03630 and FAM21731_RS04540 and FAM21731_RS03745 and FAM21731_RS07675 and FAM21731_RS07510 and FAM21731_RS07110 and FAM21731_RS04105 and FAM21731_RS05650 and FAM21731_RS10255 and FAM21731_RS03430)

6. Dipeptide transport via ABC system (ala-glu), EC 3.A.1.5.-
   H2O [cytosol] + ATP [cytosol] + ala-L-glu-L [extracellular space] -> ADP [cytosol] + Phosphate [cytosol] + H+ [cytosol] + ala-L-glu-L [cytosol]
   Genes: (FAM21731_RS05635 and FAM21731_RS07710) or (FAM21731_RS05645 and FAM21731_RS07700) or (FAM21731_RS07705 and FAM21731_RS05630) or (FAM21731_RS07690 and FAM21731_RS11060 and FAM21731_RS04235 and FAM21731_RS04070 and FAM21731_RS04375 and FAM21731_RS12430 and FAM21731_RS01915 and FAM21731_RS01805 and FAM21731_RS03630 and FAM21731_RS03745 and FAM21731_RS04105 and FAM21731_RS07110 and FAM21731_RS07510 and FAM21731_RS04540 and FAM21731_RS07675 and FAM21731_RS05650 and FAM21731_RS10255 and FAM21731_RS03430)

7. salicin transport via PEP:Pyr PTS
   Phosphoenolpyruvate [cytosol] + Salicin [extracellular space] <-> Pyruvate [cytosol] + Salicin-6P [cytosol]
   Genes: FAM21731_RS08665

8. Branched chain amino acid:H+ symporter (Leucine)
   H+ [extracellular space] + L-Leucine [extracellular space] <-> H+ [cytosol] + L-Leucine [cytosol]
   Genes: FAM21731_RS05175 and FAM21731_RS03810

9. oligopeptide-transporting ATPase, EC 3.6.3.23, 3.A.1.5.-
   H2O [cytosol] + ATP [cytosol] + Cys-Gly [extracellular space] -> ADP [cytosol] + Phosphate [cytosol] + H+ [cytosol] + Cys-Gly [cytosol]
   Genes: (FAM21731_RS05635 and FAM21731_RS07710) or (FAM21731_RS05645 and FAM21731_RS07700) or (FAM21731_RS07705 and FAM21731_RS05630) or (FAM21731_RS07690 and FAM21731_RS11060 and FAM21731_RS04235 and FAM21731_RS04070 and FAM21731_RS04375 and FAM21731_RS12430 and FAM21731_RS01915 and FAM21731_RS04105 and FAM21731_RS03745 and FAM21731_RS04540 and FAM21731_RS03630 and FAM21731_RS07675 and FAM21731_RS07110 and FAM21731_RS01805 and FAM21731_RS05650 and FAM21731_RS07510 and FAM21731_RS10255 and FAM21731_RS03430)

10. Ammonia transport via diffusion
   NH3 [extracellular space] <-> NH3 [cytosol]
   Genes: FAM21731_RS02965

11. oligopeptide-transporting ATPase, EC 3.6.3.23, 3.A.1.5.-
   H2O [cytosol] + ATP [cytosol] + Gly-Met [extracellular space] -> ADP [cytosol] + Phosphate [cytosol] + H+ [cytosol] + Gly-Met [cytosol]
   Genes: (FAM21731_RS05635 and FAM21731_RS07710) or (FAM21731_RS05645 and FAM21731_RS07700) or (FAM21731_RS07705 and FAM21731_RS05630) or (FAM21731_RS07690 and FAM21731_RS11060 and FAM21731_RS10255 and FAM21731_RS04235 and FAM21731_RS04070 and FAM21731_RS12430 and FAM21731_RS01915 and FAM21731_RS01805 and FAM21731_RS03630 and FAM21731_RS04540 and FAM21731_RS04105 and FAM21731_RS07675 and FAM21731_RS07510 and FAM21731_RS07110 and FAM21731_RS03745 and FAM21731_RS05650 and FAM21731_RS04375 and FAM21731_RS03430)

12. cytochrome oxidase bo3 (ubiquinol-8: 2.5 protons)
   0.5 O2 [cytosol] + 2.5 H+ [cytosol] + Ubiquinol-8 [cytosol] -> H2O [cytosol] + 2.5 H+ [extracellular space] + Ubiquinone-8 [cytosol]
   Genes: (FAM21731_RS08750 and FAM21731_RS08755) or (FAM21731_RS08760 and FAM21731_RS08765)

13. oligopeptide-transporting ATPase, EC 3.6.3.23, 3.A.1.5.-
   H2O [cytosol] + ATP [cytosol] + ala-L-asp-L [extracellular space] -> ADP [cytosol] + Phosphate [cytosol] + H+ [cytosol] + ala-L-asp-L [cytosol]
   Genes: (FAM21731_RS05635 and FAM21731_RS07710) or (FAM21731_RS05645 and FAM21731_RS07700) or (FAM21731_RS07705 and FAM21731_RS05630) or (FAM21731_RS07690 and FAM21731_RS11060 and FAM21731_RS10255 and FAM21731_RS04235 and FAM21731_RS04070 and FAM21731_RS12430 and FAM21731_RS01915 and FAM21731_RS01805 and FAM21731_RS03630 and FAM21731_RS04540 and FAM21731_RS04105 and FAM21731_RS07675 and FAM21731_RS07510 and FAM21731_RS07110 and FAM21731_RS03745 and FAM21731_RS05650 and FAM21731_RS04375 and FAM21731_RS03430)

14. Branched chain amino acid:H+ symporter (Isoleucine)
   H+ [extracellular space] + L-Isoleucine [extracellular space] <-> H+ [cytosol] + L-Isoleucine [cytosol]
   Genes: FAM21731_RS05175 and FAM21731_RS03810

15. Gly-Phe ABC transporters, EC 3.A.1.5.-
   H2O [cytosol] + ATP [cytosol] + Gly-Phe [extracellular space] -> ADP [cytosol] + Phosphate [cytosol] + H+ [cytosol] + Gly-Phe [cytosol]
   Genes: (FAM21731_RS05635 and FAM21731_RS07710) or (FAM21731_RS05645 and FAM21731_RS07700) or (FAM21731_RS07705 and FAM21731_RS05630) or (FAM21731_RS07690 and FAM21731_RS11060 and FAM21731_RS04235 and FAM21731_RS04070 and FAM21731_RS04375 and FAM21731_RS12430 and FAM21731_RS01915 and FAM21731_RS01805 and FAM21731_RS03630 and FAM21731_RS04540 and FAM21731_RS03745 and FAM21731_RS07675 and FAM21731_RS07510 and FAM21731_RS07110 and FAM21731_RS04105 and FAM21731_RS05650 and FAM21731_RS10255 and FAM21731_RS03430)

16. D-serine transport via proton symport, EC 2.A.3.1.-
   H+ [extracellular space] + D-Serine [extracellular space] <-> H+ [cytosol] + D-Serine [cytosol]
   Genes: FAM21731_RS04910 and FAM21731_RS02825 and FAM21731_RS10110 and FAM21731_RS12085

17. SERt2, EC 2.A.42.-.-
   L-Serine [extracellular space] + H+ [extracellular space] <-> L-Serine [cytosol] + H+ [cytosol]
   Genes: FAM21731_RS02825 and FAM21731_RS04910 and FAM21731_RS12085 and FAM21731_RS10110

18. Butyro-betaine ABC transport
   H2O [cytosol] + ATP [cytosol] + Butyro-betaine [extracellular space] -> ADP [cytosol] + Phosphate [cytosol] + H+ [cytosol] + Butyro-betaine [cytosol]
   Genes: FAM21731_RS08405 and FAM21731_RS08410

19. Gly-Cys ABC transporters, EC 3.A.1.5.-
   H2O [cytosol] + ATP [cytosol] + Gly-Cys [extracellular space] -> ADP [cytosol] + Phosphate [cytosol] + H+ [cytosol] + Gly-Cys [cytosol]
   Genes: (FAM21731_RS05635 and FAM21731_RS07710) or (FAM21731_RS05645 and FAM21731_RS07700) or (FAM21731_RS07705 and FAM21731_RS05630) or (FAM21731_RS07690 and FAM21731_RS11060 and FAM21731_RS04235 and FAM21731_RS04070 and FAM21731_RS04375 and FAM21731_RS12430 and FAM21731_RS01915 and FAM21731_RS01805 and FAM21731_RS03630 and FAM21731_RS03745 and FAM21731_RS04105 and FAM21731_RS07110 and FAM21731_RS07510 and FAM21731_RS04540 and FAM21731_RS07675 and FAM21731_RS05650 and FAM21731_RS10255 and FAM21731_RS03430)

20. Xanthine ion-coupled transport, EC 2.A.40.-.-
   H+ [extracellular space] + XAN [extracellular space] <-> H+ [cytosol] + XAN [cytosol]
   Genes: FAM21731_RS02470 and FAM21731_RS01665

21. oligopeptide-transporting ATPase, EC 3.6.3.23, 3.A.1.5.-
   H2O [cytosol] + ATP [cytosol] + Gly-Gln [extracellular space] -> ADP [cytosol] + Phosphate [cytosol] + H+ [cytosol] + Gly-Gln [cytosol]
   Genes: (FAM21731_RS05635 and FAM21731_RS07710) or (FAM21731_RS05645 and FAM21731_RS07700) or (FAM21731_RS07705 and FAM21731_RS05630) or (FAM21731_RS07690 and FAM21731_RS11060 and FAM21731_RS04235 and FAM21731_RS10255 and FAM21731_RS04070 and FAM21731_RS12430 and FAM21731_RS01915 and FAM21731_RS01805 and FAM21731_RS03630 and FAM21731_RS04105 and FAM21731_RS03745 and FAM21731_RS07110 and FAM21731_RS07510 and FAM21731_RS07675 and FAM21731_RS04540 and FAM21731_RS05650 and FAM21731_RS04375 and FAM21731_RS03430)

22. allantoin transport in via proton symport
   H+ [extracellular space] + Allantoin [extracellular space] <-> H+ [cytosol] + Allantoin [cytosol]
   Genes: FAM21731_RS03095 and FAM21731_RS06430

23. riboflavin transport in via proton symport
   H+ [extracellular space] + Riboflavin [extracellular space] <-> H+ [cytosol] + Riboflavin [cytosol]
   Genes: FAM21731_RS11675

24. D-alanine transport via proton symport, EC 2.A.3.1.-
   H+ [extracellular space] + D-Alanine [extracellular space] <-> H+ [cytosol] + D-Alanine [cytosol]
   Genes: (FAM21731_RS04910 and FAM21731_RS02825 and FAM21731_RS10110 and FAM21731_RS12085) or (FAM21731_RS04910 and FAM21731_RS02825 and FAM21731_RS10110 and FAM21731_RS12085)

25. cytosine transport in via proton symport
   H+ [extracellular space] + Cytosine [extracellular space] <-> H+ [cytosol] + Cytosine [cytosol]
   Genes: FAM21731_RS03095 and FAM21731_RS06430

26. Thiamine transporter
   H+ [extracellular space] + Thiamin [extracellular space] <-> H+ [cytosol] + Thiamin [cytosol]
   Genes: FAM21731_RS03095 and FAM21731_RS06430

27. monosaccharide-transporting ATPase, EC 3.6.3.17
   H2O [cytosol] + ATP [cytosol] + Thyminose [extracellular space] -> ADP [cytosol] + Phosphate [cytosol] + H+ [cytosol] + Thyminose [cytosol]
   Genes: FAM21731_RS04510

28. ZN2t4
   Zn2+ [cytosol] + H+ [extracellular space] + K+ [extracellular space] <-> Zn2+ [extracellular space] + H+ [cytosol] + K+ [cytosol]
   Genes: FAM21731_RS08010

29. Gly-Try ABC transporters, EC 3.A.1.5.-
   H2O [cytosol] + ATP [cytosol] + Gly-Tyr [extracellular space] -> ADP [cytosol] + Phosphate [cytosol] + H+ [cytosol] + Gly-Tyr [cytosol]
   Genes: (FAM21731_RS05635 and FAM21731_RS07710) or (FAM21731_RS05645 and FAM21731_RS07700) or (FAM21731_RS07705 and FAM21731_RS05630) or (FAM21731_RS07690 and FAM21731_RS11060 and FAM21731_RS10255 and FAM21731_RS04235 and FAM21731_RS04070 and FAM21731_RS12430 and FAM21731_RS01915 and FAM21731_RS03745 and FAM21731_RS04105 and FAM21731_RS04540 and FAM21731_RS01805 and FAM21731_RS07675 and FAM21731_RS07110 and FAM21731_RS03630 and FAM21731_RS05650 and FAM21731_RS07510 and FAM21731_RS04375 and FAM21731_RS03430)

30. Proton sodium antiport
   H+ [cytosol] + Na+ [extracellular space] <-> H+ [extracellular space] + Na+ [cytosol]
   Genes: (FAM21731_RS09980 and FAM21731_RS06590 and FAM21731_RS02355) or (FAM21731_RS06590 and FAM21731_RS02355 and FAM21731_RS09980)

31. cobalt transport in/out via permease (no H+)
   Co2+ [cytosol] <-> Co2+ [extracellular space]
   Genes: FAM21731_RS10115 and FAM21731_RS01650

32. arsenobetaine transport in via ABC system
   H2O [cytosol] + ATP [cytosol] + ARSENOBETAINE [extracellular space] -> ADP [cytosol] + Phosphate [cytosol] + H+ [cytosol] + ARSENOBETAINE [cytosol]
   Genes: FAM21731_RS08405 and FAM21731_RS08410

33. L-methionine S-oxide transport via ABC system
   H2O [cytosol] + ATP [cytosol] + L-Methionine S-oxide [extracellular space] -> ADP [cytosol] + Phosphate [cytosol] + H+ [cytosol] + L-Methionine S-oxide [cytosol]
   Genes: FAM21731_RS00080 and FAM21731_RS07175 and FAM21731_RS07170 and FAM21731_RS00075

34. Transport of a-ketoglutarate, extracellular, EC 2.A.1.6.-
   2-Oxoglutarate [extracellular space] + H+ [extracellular space] <-> 2-Oxoglutarate [cytosol] + H+ [cytosol]
   Genes: FAM21731_RS03965

35. oligopeptide-transporting ATPase, EC 3.6.3.23, 3.A.1.5.-
   H2O [cytosol] + ATP [cytosol] + Ala-Leu [extracellular space] -> ADP [cytosol] + Phosphate [cytosol] + H+ [cytosol] + Ala-Leu [cytosol]
   Genes: (FAM21731_RS05635 and FAM21731_RS07710) or (FAM21731_RS05645 and FAM21731_RS07700) or (FAM21731_RS07705 and FAM21731_RS05630) or (FAM21731_RS07690 and FAM21731_RS11060 and FAM21731_RS04235 and FAM21731_RS10255 and FAM21731_RS04070 and FAM21731_RS12430 and FAM21731_RS01915 and FAM21731_RS01805 and FAM21731_RS03630 and FAM21731_RS04105 and FAM21731_RS03745 and FAM21731_RS07110 and FAM21731_RS07510 and FAM21731_RS07675 and FAM21731_RS04540 and FAM21731_RS05650 and FAM21731_RS04375 and FAM21731_RS03430)

36. cadminum transport out via antiport
   H+ [extracellular space] + K+ [extracellular space] + Cd2+ [cytosol] <-> H+ [cytosol] + K+ [cytosol] + Cd2+ [extracellular space]
   Genes: FAM21731_RS08010

37. oligopeptide-transporting ATPase, EC 3.6.3.23
   H2O [cytosol] + ATP [cytosol] + gly-asp-L [extracellular space] -> ADP [cytosol] + Phosphate [cytosol] + H+ [cytosol] + gly-asp-L [cytosol]
   Genes: (FAM21731_RS05635 and FAM21731_RS07710) or (FAM21731_RS05645 and FAM21731_RS07700) or (FAM21731_RS07705 and FAM21731_RS05630) or (FAM21731_RS07690 and FAM21731_RS11060 and FAM21731_RS04235 and FAM21731_RS04070 and FAM21731_RS04375 and FAM21731_RS12430 and FAM21731_RS01915 and FAM21731_RS01805 and FAM21731_RS03630 and FAM21731_RS04540 and FAM21731_RS03745 and FAM21731_RS07675 and FAM21731_RS07510 and FAM21731_RS07110 and FAM21731_RS04105 and FAM21731_RS05650 and FAM21731_RS10255 and FAM21731_RS03430)

38. Hypoxanthine ion-coupled transport
   H+ [extracellular space] + HYXN [extracellular space] <-> H+ [cytosol] + HYXN [cytosol]
   Genes: FAM21731_RS05790

39. Dipeptide transport via ABC system (gly-pro-L), EC 3.A.1.5.-
   H2O [cytosol] + ATP [cytosol] + gly-pro-L [extracellular space] -> ADP [cytosol] + Phosphate [cytosol] + H+ [cytosol] + gly-pro-L [cytosol]
   Genes: (FAM21731_RS05635 and FAM21731_RS07710) or (FAM21731_RS05645 and FAM21731_RS07700) or (FAM21731_RS07705 and FAM21731_RS05630) or (FAM21731_RS07690 and FAM21731_RS11060 and FAM21731_RS04235 and FAM21731_RS04070 and FAM21731_RS04375 and FAM21731_RS12430 and FAM21731_RS01915 and FAM21731_RS01805 and FAM21731_RS03630 and FAM21731_RS04540 and FAM21731_RS03745 and FAM21731_RS07675 and FAM21731_RS07510 and FAM21731_RS07110 and FAM21731_RS04105 and FAM21731_RS05650 and FAM21731_RS10255 and FAM21731_RS03430)

40. D-ribose transport out via ABC system, EC 3.A.1.2.-
   H2O [cytosol] + ATP [cytosol] + D-Ribose [cytosol] -> ADP [cytosol] + Phosphate [cytosol] + H+ [cytosol] + D-Ribose [extracellular space]
   Genes: FAM21731_RS04510

41. Gly-Leu ABC transporters, EC 3.A.1.5.-
   H2O [cytosol] + ATP [cytosol] + Gly-Leu [extracellular space] -> ADP [cytosol] + Phosphate [cytosol] + H+ [cytosol] + Gly-Leu [cytosol]
   Genes: (FAM21731_RS05635 and FAM21731_RS07710) or (FAM21731_RS05645 and FAM21731_RS07700) or (FAM21731_RS07705 and FAM21731_RS05630) or (FAM21731_RS07690 and FAM21731_RS11060 and FAM21731_RS04235 and FAM21731_RS10255 and FAM21731_RS04070 and FAM21731_RS12430 and FAM21731_RS01915 and FAM21731_RS03745 and FAM21731_RS04105 and FAM21731_RS04540 and FAM21731_RS03630 and FAM21731_RS07110 and FAM21731_RS07675 and FAM21731_RS01805 and FAM21731_RS05650 and FAM21731_RS07510 and FAM21731_RS04375 and FAM21731_RS03430)

42. O2 transport via diffusion
   O2 [extracellular space] <-> O2 [cytosol]

43. Dipeptide transport via ABC system (gly-glu)
   H2O [cytosol] + ATP [cytosol] + gly-glu-L [extracellular space] -> ADP [cytosol] + Phosphate [cytosol] + H+ [cytosol] + gly-glu-L [cytosol]
   Genes: (FAM21731_RS05635 and FAM21731_RS07710) or (FAM21731_RS05645 and FAM21731_RS07700) or (FAM21731_RS07705 and FAM21731_RS05630) or (FAM21731_RS07690 and FAM21731_RS11060 and FAM21731_RS04235 and FAM21731_RS10255 and FAM21731_RS04070 and FAM21731_RS12430 and FAM21731_RS01915 and FAM21731_RS04105 and FAM21731_RS03745 and FAM21731_RS04540 and FAM21731_RS01805 and FAM21731_RS07110 and FAM21731_RS07675 and FAM21731_RS03630 and FAM21731_RS05650 and FAM21731_RS07510 and FAM21731_RS04375 and FAM21731_RS03430)

44. L-valine transport in via proton symport
   H+ [extracellular space] + L-Valine [extracellular space] <-> H+ [cytosol] + L-Valine [cytosol]
   Genes: FAM21731_RS05175 and FAM21731_RS03810

45. oligopeptide-transporting ATPase, EC 3.6.3.23, 3.A.1.5.-
   H2O [cytosol] + ATP [cytosol] + Ala-Gln [extracellular space] -> ADP [cytosol] + Phosphate [cytosol] + H+ [cytosol] + Ala-Gln [cytosol]
   Genes: (FAM21731_RS05635 and FAM21731_RS07710) or (FAM21731_RS05645 and FAM21731_RS07700) or (FAM21731_RS07705 and FAM21731_RS05630) or (FAM21731_RS07690 and FAM21731_RS11060 and FAM21731_RS04235 and FAM21731_RS04070 and FAM21731_RS04375 and FAM21731_RS12430 and FAM21731_RS01915 and FAM21731_RS03745 and FAM21731_RS04105 and FAM21731_RS04540 and FAM21731_RS03630 and FAM21731_RS07110 and FAM21731_RS07675 and FAM21731_RS01805 and FAM21731_RS05650 and FAM21731_RS07510 and FAM21731_RS10255 and FAM21731_RS03430)

46. Uracil permease, EC 2.A.40.-.-
   H+ [extracellular space] + Uracil [extracellular space] <-> H+ [cytosol] + Uracil [cytosol]
   Genes: (FAM21731_RS03095 and FAM21731_RS06430) or FAM21731_RS07385

47. Dipeptide transport via ABC system (met-ala), EC 3.A.1.5.-
   H2O [cytosol] + ATP [cytosol] + met-L-ala-L [extracellular space] -> ADP [cytosol] + Phosphate [cytosol] + H+ [cytosol] + met-L-ala-L [cytosol]
   Genes: (FAM21731_RS05635 and FAM21731_RS07710) or (FAM21731_RS05645 and FAM21731_RS07700) or (FAM21731_RS07705 and FAM21731_RS05630) or (FAM21731_RS07690 and FAM21731_RS11060 and FAM21731_RS04235 and FAM21731_RS10255 and FAM21731_RS04070 and FAM21731_RS12430 and FAM21731_RS01915 and FAM21731_RS01805 and FAM21731_RS03630 and FAM21731_RS04105 and FAM21731_RS03745 and FAM21731_RS07110 and FAM21731_RS07510 and FAM21731_RS07675 and FAM21731_RS04540 and FAM21731_RS05650 and FAM21731_RS04375 and FAM21731_RS03430)

48. Dipeptide transport via ABC system (gly-asn), EC 3.A.1.5.-
   H2O [cytosol] + ATP [cytosol] + gly-asn-L [extracellular space] -> ADP [cytosol] + Phosphate [cytosol] + H+ [cytosol] + gly-asn-L [cytosol]
   Genes: (FAM21731_RS05635 and FAM21731_RS07710) or (FAM21731_RS05645 and FAM21731_RS07700) or (FAM21731_RS07705 and FAM21731_RS05630) or (FAM21731_RS07690 and FAM21731_RS11060 and FAM21731_RS04235 and FAM21731_RS04070 and FAM21731_RS04375 and FAM21731_RS12430 and FAM21731_RS01915 and FAM21731_RS01805 and FAM21731_RS03630 and FAM21731_RS04540 and FAM21731_RS03745 and FAM21731_RS07675 and FAM21731_RS07510 and FAM21731_RS07110 and FAM21731_RS04105 and FAM21731_RS05650 and FAM21731_RS10255 and FAM21731_RS03430)

49. oligopeptide-transporting ATPase, EC 3.6.3.23, 3.A.1.5.-
   H2O [cytosol] + ATP [cytosol] + Ala-His [extracellular space] -> ADP [cytosol] + Phosphate [cytosol] + H+ [cytosol] + Ala-His [cytosol]
   Genes: (FAM21731_RS05635 and FAM21731_RS07710) or (FAM21731_RS05645 and FAM21731_RS07700) or (FAM21731_RS07705 and FAM21731_RS05630) or (FAM21731_RS07690 and FAM21731_RS11060 and FAM21731_RS10255 and FAM21731_RS04235 and FAM21731_RS04070 and FAM21731_RS12430 and FAM21731_RS01915 and FAM21731_RS04105 and FAM21731_RS03745 and FAM21731_RS04540 and FAM21731_RS01805 and FAM21731_RS07675 and FAM21731_RS07110 and FAM21731_RS03630 and FAM21731_RS05650 and FAM21731_RS07510 and FAM21731_RS04375 and FAM21731_RS03430)

50. CO2 transporter via diffusion
   CO2 [extracellular space] <-> CO2 [cytosol]

51. transport of 4-hydroxybenzyl alcohol [extraorganism-cytosol](passive)
   4-Hydroxy-benzylalcohol [cytosol] -> 4-Hydroxy-benzylalcohol [extracellular space]

52. sulfate transport in via proton symport, EC 2.A.53.-.-
   Sulfate [extracellular space] + H+ [extracellular space] -> Sulfate [cytosol] + H+ [cytosol]

53. chlorideion transport out via diffusion
   Cl- [extracellular space] -> Cl- [cytosol]

54. Copper transport via ABC system
   H2O [cytosol] + ATP [cytosol] + Cu2+ [extracellular space] -> ADP [cytosol] + Phosphate [cytosol] + Cu2+ [cytosol] + H+ [cytosol]
   Genes: FAM21731_RS07820 and FAM21731_RS03175 and FAM21731_RS12705 and FAM21731_RS03865 and FAM21731_RS12960

55. Copper-transporting ATPase, EC 3.6.3.-, 3.6.3.4, 3.A.3.-.-
   H2O [cytosol] + ATP [cytosol] + Cu2+ [cytosol] -> ADP [cytosol] + Phosphate [cytosol] + Cu2+ [extracellular space] + H+ [cytosol]
   Genes: FAM21731_RS07820 and FAM21731_RS03175 and FAM21731_RS12705 and FAM21731_RS03865 and FAM21731_RS12960

56. Mg2+-importing ATPase, EC 3.6.3.2, 7.2.2.m
   H2O [cytosol] + ATP [cytosol] + Mg [extracellular space] -> ADP [cytosol] + Phosphate [cytosol] + H+ [cytosol] + Mg [cytosol]

57. magnesium transport in/out via permease (no H+), EC 1.A.35.-.-
   Mg [cytosol] <-> Mg [extracellular space]
   Genes: FAM21731_RS10115 and FAM21731_RS01650

Genes: FAM21731_RS00075, FAM21731_RS07175, FAM21731_RS00080, FAM21731_RS07170, FAM21731_RS07820, FAM21731_RS03175, FAM21731_RS12705, FAM21731_RS03865, FAM21731_RS12960, FAM21731_RS02825, FAM21731_RS04910, FAM21731_RS10110, FAM21731_RS12085, FAM21731_RS05635, FAM21731_RS07710, FAM21731_RS05645, FAM21731_RS07700, FAM21731_RS07705, FAM21731_RS05630, FAM21731_RS07690, FAM21731_RS11060, FAM21731_RS10255, FAM21731_RS04235, FAM21731_RS04070, FAM21731_RS12430, FAM21731_RS01915, FAM21731_RS01805, FAM21731_RS03630, FAM21731_RS04540, FAM21731_RS04105, FAM21731_RS07675, FAM21731_RS07510, FAM21731_RS07110, FAM21731_RS03745, FAM21731_RS05650, FAM21731_RS04375, FAM21731_RS03430, FAM21731_RS08665, FAM21731_RS05175, FAM21731_RS03810, FAM21731_RS02965, FAM21731_RS08750, FAM21731_RS08755, FAM21731_RS08760, FAM21731_RS08765, FAM21731_RS08405, FAM21731_RS08410, FAM21731_RS02470, FAM21731_RS01665, FAM21731_RS03095, FAM21731_RS06430, FAM21731_RS11675, FAM21731_RS04510, FAM21731_RS08010, FAM21731_RS09980, FAM21731_RS06590, FAM21731_RS02355, FAM21731_RS10115, FAM21731_RS01650, FAM21731_RS03965, FAM21731_RS05790, FAM21731_RS07385